One subsystem of Model Exported from COBRA Toolbox (jzavorskas/GCB_Diatom), a genome-scale metabolic model of an organism or community that the file does not name: 6 reactions and 4 genes.

1. UDPglucose 4-epimerase, EC 5.1.3.2
   UDP-glucose <-> UDP-galactose  (vegetative cytoplasm)
   Genes: A3776_RS05560 or A3776_RS08325 or A3776_RS05250

2. N-Acetyl-D-glucosamine-6-phosphate amidohydrolase, EC 3.5.1.25
   H2O + N-Acetyl-D-glucosamine 6-phosphate <-> Acetate + D-Glucosamine phosphate  (vegetative cytoplasm)
   Genes: A3776_RS13845

3. N-Acetyl-D-galactosamine 6-phosphate amidohydrolase, EC 3.5.1.25
   H2O + N-Acetyl-D-galactosamine 6-phosphate <-> Acetate + D-Galactosamine 6-phosphate  (vegetative cytoplasm)
   Genes: A3776_RS13845

4. UDPglucose 4-epimerase, EC 5.1.3.2
   UDP-glucose <-> UDP-galactose  (heterocyst cytoplasm)
   Genes: A3776_RS05560 or A3776_RS08325 or A3776_RS05250

5. N-Acetyl-D-glucosamine-6-phosphate amidohydrolase, EC 3.5.1.25
   H2O + N-Acetyl-D-glucosamine 6-phosphate <-> Acetate + D-Glucosamine phosphate  (heterocyst cytoplasm)
   Genes: A3776_RS13845

6. N-Acetyl-D-galactosamine 6-phosphate amidohydrolase, EC 3.5.1.25
   H2O + N-Acetyl-D-galactosamine 6-phosphate <-> Acetate + D-Galactosamine 6-phosphate  (heterocyst cytoplasm)
   Genes: A3776_RS13845

Subsystem: Galactose metabolism